Caulobacter_crescentus_CB15_SEED_model (yw595/SEED): Proline Synthesis
Organism: Caulobacter vibrioides CB15
4 reactions and 3 genes.

reaction | equation | compartment | EC | gene rule | PMID
rxn00179: ATP:L-glutamate 5-phosphotransferase | ATP + L-Glutamate + H+ ⇌ ADP + L-Glutamyl 5-phosphate | cytosol | 2.7.2.11 | peg.313 | -
rxn02373: L-Glutamate-5-semialdehyde:NADP+ 5-oxidoreductase (phosphorylationg) | NADPH + L-Glutamyl 5-phosphate → NADP + Phosphate + L-Glutamate5-semialdehyde | cytosol | 1.2.1.41 | peg.3404 | -
rxn00929: L-Proline:NAD+ 5-oxidoreductase | NAD + L-Proline ⇌ NADH + H+ + 1-Pyrroline-5-carboxylate | cytosol | 1.5.1.2 | peg.493 | -
rxn00931: L-Proline:NADP+ 5-oxidoreductase | NADP + L-Proline ⇌ NADPH + H+ + 1-Pyrroline-5-carboxylate | cytosol | 1.5.1.2 | peg.493 | -

Genes: peg.313, peg.493, peg.3404